De Novo Triacylglycerol Biosynthesis TG(a-21:0/a-17:0/a-15:0) (PW164392)

Organism: Bos taurus
Category: Metabolic
Propagated by homology from PW039217

Description
A triglyceride (TG, triacylglycerol, TAG, or triacylglyceride) is an ester derived from glycerol and three fatty acids. Triglycerides are the main constituents of body fat in humans and other animals, as well as vegetable fat. They are also present in the blood to enable the bidirectional transference of adipose fat and blood glucose from the liver, and are a major component of human skin oils. (Wikipedia) De novo biosynthesis of triglycerides is also known as the phosphatidic acid pathway, and it is mainly associated with the liver and adipose tissue. All membrane-localized enzymes are coloured dark green in the image. First, dihydroxyacetone phosphate (or glycerone phosphate) from glycolysis is used by the cytosolic enzyme glycerol-3-phosphate dehydrogenase [NAD(+)] to synthesize sn-glycerol 3-phosphate. Second, the mitochondrial outer membrane enzyme glycerol-3-phosphate acyltransferase esterifies an acyl-group to the sn-1 position of sn-glycerol 3-phosphate to form 1-acyl-sn-glycerol 3-phosphate (lysophosphatidic acid or LPA). The next three steps are localized to the endoplasmic reticulum membrane. The enzyme 1-acyl-sn-glycerol-3-phosphate acyltransferase converts LPA into phosphatidic acid (1,2-diacyl-sn-glycerol 3-phosphate) by esterifying an acyl-group to the sn-2 position of the glycerol backbone. Next, magnesium-dependent phosphatidate phosphatase catalyzes the conversion of phosphatidic acid into diacylglycerol. Last, the enzyme diacylglycerol O-acyltransferase synthesizes triacylglycerol from diacylglycerol and a fatty acyl-CoA.

Proteins
Glycerol-3-phosphate dehydrogenase [NAD(+)], cytoplasmic (GPD1, Q5EA88)

Metabolites
Anteisoheneicosanoyl-CoA; Anteisoheptadecanoyl-CoA; Anteisopentadecanoyl-CoA; Coenzyme A; DG(a-21:0/a-17:0/0:0); Dihydroxyacetone phosphate; Glycerol 3-phosphate; Hydrogen Ion; LysoPA(a-21:0/0:0); NAD; NADH; PA(a-21:0/a-17:0); Phosphate; TG(a-21:0/a-17:0/a-15:0); Water

Reactions among these elements
1. Dihydroxyacetone phosphate + NADH => Glycerol 3-phosphate + NAD; enzyme: Glycerol-3-phosphate dehydrogenase [NAD(+)], cytoplasmic (GPD1)
2. Anteisoheneicosanoyl-CoA + Glycerol 3-phosphate => Coenzyme A + LysoPA(a-21:0/0:0); enzyme: Glycerol-3-phosphate acyltransferase (GNPAT)
3. LysoPA(a-21:0/0:0) + Anteisoheptadecanoyl-CoA => Coenzyme A + PA(a-21:0/a-17:0); enzyme: 1-Acyl-sn-glycerol-3-phosphate acyltransferase (AGPAT1)
4. PA(a-21:0/a-17:0) + Water => DG(a-21:0/a-17:0/0:0) + Phosphate; enzyme: Phosphatidate phosphatase
5. DG(a-21:0/a-17:0/0:0) + Anteisopentadecanoyl-CoA => TG(a-21:0/a-17:0/a-15:0) + Coenzyme A; enzyme: Diacylglycerol O-acyltransferase